Organism: Aromatoleum aromaticum
Category: Metabolite Pathway / Metabolic
Propagated by homology from SMP0641502

Description
Phospholipids are membrane components in E. coli. The major phospholipids of E. coli are phosphatidylethanolamine, phosphatidylglycerol, and cardiolipin. All phospholipids contain sn-glycerol-3-phosphate esterified with fatty acids at the sn-1 and sn-2 positions. The reaction starts from a glycerone phosphate (dihydroxyacetone phosphate) produced in glycolysis. The glycerone phosphate is transformed into an sn-glycerol 3-phosphate (glycerol 3 phosphate) by NADPH-driven glycerol-3-phosphate dehydrogenase. sn-Glycerol 3-phosphate is transformed to a 1-acyl-sn-glycerol 3-phosphate (lysophosphatidic acid). This can be achieved by an sn-glycerol-3-phosphate acyltransferase that interacts either with a long-chain acyl-CoA or with an acyl-[acp]. The 1-acyl-sn-glycerol 3-phosphate is transformed into a 1,2-diacyl-sn-glycerol 3-phosphate (phosphatidic acid) through a 1-acylglycerol-3-phosphate O-acyltransferase. This compound is then converted into a CPD-diacylglycerol through a CTP phosphatidate cytididyltransferase. CPD-diacylglycerol can be transformed either into an L-1-phosphatidylserine or an L-1-phosphatidylglycerol-phosphate through a phosphatidylserine synthase or a phosphatidylglycerophosphate synthase, respectively. The L-1-phosphatidylserine transforms into L-1-phosphatidylethanolamine through a phosphatidylserine decarboxylase. On the other hand, L-1-phosphatidylglycerol-phosphate gets transformed into an L-1-phosphatidyl-glycerol through a phosphatidylglycerophosphatase. These 2 products combine to produce a cardiolipin and an ethanolamine. The L-1 phosphatidyl-glycerol can also interact with cardiolipin synthase resulting in a glycerol and a cardiolipin.

Pathway: Cardiolipin Biosynthesis CL(17:0cycw7/10:0(3-OH)/10:0/10:0) (SMP0676536)